Glycerolipid metabolism in Pseudomonas stutzeri (strain DSM 4166 / CMT.9.A)
Subsystem of Path2Models BMID000000142456, a genome-scale metabolic model of Pseudomonas stutzeri (strain DSM 4166 / CMT.9.A). It holds 7 reactions and 11 genes.
The model assigns no subsystems; reactions are grouped by the KEGG pathway of their KEGG reaction, so a group may be only a fragment of its pathway. Arrows are two-way because the pipeline did not curate directions.

1. D-Glyceraldehyde:NAD+ oxidoreductase (MNXR2740_i), EC 1.2.1.3
   H2O + D-glyceraldehyde + NAD(+) <=> 2 H(+) + NADH(2-) + D-glycerate  (intracellular)
   Genes: PSTAA_2103 or PSTAA_3772 or PSTAA_3997

2. acyl-CoA:1-acyl-sn-glycerol-3-phosphate 2-O-acyltransferase (MNXR7806_i), EC 2.3.1.51
   a 1,2-diacylglycerol-3-phosphate + CoA <=> 1-acyl-sn-glycerol 3-phosphate + acyl-CoA  (intracellular)
   Genes: PSTAA_0007 or PSTAA_1102

3. acyl-CoA:sn-glycerol-3-phosphate 1-O-acyltransferase (MNXR6027_i), EC 2.3.1.15
   CoA + 1-acyl-sn-glycerol 3-phosphate <=> acyl-CoA + sn-glycerol 3-phosphate(2-)  (intracellular)
   Genes: PSTAA_0654 or PSTAA_2745 or PSTAA_2827

4. ATP:glycerol 3-phosphotransferase (MNXR2771_i), EC 2.7.1.30
   H(+) + sn-glycerol 3-phosphate(2-) + ADP <=> ATP + alditol  (intracellular)
   Genes: PSTAA_1630

5. sn-glycerol-3-phosphate phosphohydrolase (MNXR2452_i), EC 3.1.3.21
   H2O + sn-glycerol 3-phosphate(2-) <=> alditol + phosphate  (intracellular)
   Genes: PSTAA_1630

6. ATP:1,2-diacylglycerol 3-phosphotransferase (MNXR1417_i), EC 2.7.1.107
   H(+) + a 1,2-diacylglycerol-3-phosphate + ADP <=> ATP + 1,2-diacyl-sn-glycerol  (intracellular)
   Genes: PSTAA_0338 or PSTAA_0862

7. 1,2-diacyl-sn-glycerol 3-phosphate phosphohydrolase (MNXR4097_i), EC 3.1.3.4, 3.1.3.81
   1,2-diacyl-sn-glycerol + phosphate <=> a 1,2-diacylglycerol-3-phosphate + H2O  (intracellular)
   Genes: PSTAA_0338 or PSTAA_0862

Genes: PSTAA_0007, PSTAA_1102, PSTAA_0654, PSTAA_2745, PSTAA_2827, PSTAA_1630, PSTAA_2103, PSTAA_3772, PSTAA_3997, PSTAA_0338, PSTAA_0862